A KEGG organism pathway
Organism: Eshraghiella crossota (Prokaryotes > Bacteria > Clostridia > Eshraghiella)
The steps and any description are KEGG's general ones. This genome's genes are matched to them by orthology.

## Reaction sequence 1
Step 1: Pyruvate => (S)-2-Acetolactate. (S)-2-Acetolactate + CO2 <=> 2 Pyruvate (R00226, EC 2.2.1.6). Catalysed by acetolactate synthase I/II/III large subunit: ilvB (NQ527_00880), ilvB (NQ527_05535); acetolactate synthase I/III small subunit: ilvN (NQ527_00885), ilvN (NQ527_08605).
Step 2: (S)-2-Acetolactate <=> 3-Hydroxy-3-methyl-2-oxobutanoic acid (R05071, EC 1.1.1.86). Catalysed by ketol-acid reductoisomerase: ilvC (NQ527_08600).
Step 3: 3-Hydroxy-3-methyl-2-oxobutanoic acid => (R)-2,3-Dihydroxy-3-methylbutanoate. (R)-2,3-Dihydroxy-3-methylbutanoate + NADP+ <=> 3-Hydroxy-3-methyl-2-oxobutanoic acid + NADPH + H+ (R04440, EC 1.1.1.86). Catalysed by ketol-acid reductoisomerase: ilvC.
- Alternative to steps 2-3: (S)-2-Acetolactate => (R)-2,3-Dihydroxy-3-methylbutanoate. (R)-2,3-Dihydroxy-3-methylbutanoate + NADP+ <=> (S)-2-Acetolactate + NADPH + H+ (R04439, EC 1.1.1.86). Catalysed by ketol-acid reductoisomerase: ilvC.
Step 4: (R)-2,3-Dihydroxy-3-methylbutanoate => 3-Methyl-2-oxobutanoic acid. (R)-2,3-Dihydroxy-3-methylbutanoate <=> 3-Methyl-2-oxobutanoic acid + H2O (R04441, EC 4.2.1.9). Catalysed by dihydroxy-acid dehydratase: ilvD (NQ527_05530).
Step 5: 3-Methyl-2-oxobutanoic acid <=> L-Valine. L-Valine + 2-Oxoglutarate <=> 3-Methyl-2-oxobutanoic acid + L-Glutamate (R01214, EC 2.6.1.42). Catalysed by branched-chain amino acid aminotransferase: NQ527_04115, NQ527_08695.
Step 6: New starting compound: 2-Oxobutanoate => (S)-2-Aceto-2-hydroxybutanoate. Pyruvate + 2-Oxobutanoate <=> (S)-2-Aceto-2-hydroxybutanoate + CO2 (R08648, EC 2.2.1.6). Catalysed by acetolactate synthase I/II/III large subunit: ilvB; acetolactate synthase I/III small subunit: ilvN.
Step 7: (S)-2-Aceto-2-hydroxybutanoate <=> (R)-3-Hydroxy-3-methyl-2-oxopentanoate (R05069, EC 1.1.1.86). Catalysed by ketol-acid reductoisomerase: ilvC.
Step 8: (R)-3-Hydroxy-3-methyl-2-oxopentanoate => (R)-2,3-Dihydroxy-3-methylpentanoate. (R)-2,3-Dihydroxy-3-methylpentanoate + NADP+ <=> (R)-3-Hydroxy-3-methyl-2-oxopentanoate + NADPH + H+ (R05068, EC 1.1.1.86). Catalysed by ketol-acid reductoisomerase: ilvC.
Step 9: (R)-2,3-Dihydroxy-3-methylpentanoate => (S)-3-Methyl-2-oxopentanoic acid. (R)-2,3-Dihydroxy-3-methylpentanoate <=> (S)-3-Methyl-2-oxopentanoic acid + H2O (R05070, EC 4.2.1.9). Catalysed by dihydroxy-acid dehydratase: ilvD.
Step 10: (S)-3-Methyl-2-oxopentanoic acid <=> L-Isoleucine. L-Isoleucine + 2-Oxoglutarate <=> (S)-3-Methyl-2-oxopentanoic acid + L-Glutamate (R02199, EC 2.6.1.42). Catalysed by branched-chain amino acid aminotransferase: NQ527_04115, NQ527_08695.

## Reaction sequence 2
Step 1: L-Glutamate => N-Acetyl-L-glutamate. Acetyl-CoA + L-Glutamate <=> CoA + N-Acetyl-L-glutamate (R00259, EC 2.3.1.1). Catalysed by glutamate N-acetyltransferase / amino-acid N-acetyltransferase: argJ (NQ527_05620).
Step 2: N-Acetyl-L-glutamate => N-Acetyl-L-glutamate 5-phosphate. ATP + N-Acetyl-L-glutamate <=> ADP + N-Acetyl-L-glutamate 5-phosphate (R02649, EC 2.7.2.8). Catalysed by acetylglutamate kinase: argB (NQ527_05625).
Step 3: N-Acetyl-L-glutamate 5-phosphate => N-Acetyl-L-glutamate 5-semialdehyde. N-Acetyl-L-glutamate 5-semialdehyde + Orthophosphate + NADP+ <=> N-Acetyl-L-glutamate 5-phosphate + NADPH + H+ (R03443, EC 1.2.1.38). Catalysed by N-acetyl-gamma-glutamyl-phosphate reductase: argC (NQ527_08865).
Step 4: N-Acetyl-L-glutamate 5-semialdehyde => N-Acetylornithine. N-Acetylornithine + 2-Oxoglutarate <=> N-Acetyl-L-glutamate 5-semialdehyde + L-Glutamate (R02283, EC 2.6.1.11). Catalysed by acetylornithine/N-succinyldiaminopimelate aminotransferase: NQ527_05630.
Step 5: N-Acetylornithine => L-Ornithine. N-Acetylornithine + L-Glutamate <=> L-Ornithine + N-Acetyl-L-glutamate (R02282, EC 2.3.1.35). Catalysed by glutamate N-acetyltransferase / amino-acid N-acetyltransferase: argJ.

## Reaction sequence 3
Step 1: 3-Methyl-2-oxobutanoic acid + Acetyl-CoA => alpha-Isopropylmalate. alpha-Isopropylmalate + CoA <=> Acetyl-CoA + 3-Methyl-2-oxobutanoic acid + H2O (R01213, EC 2.3.3.13). Catalysed by 2-isopropylmalate synthase: NQ527_04085.
Step 2: alpha-Isopropylmalate => (2R,3S)-3-Isopropylmalate. alpha-Isopropylmalate <=> 2-Isopropylmaleate + H2O (R03968, EC 4.2.1.33). Catalysed by 3-isopropylmalate/(R)-2-methylmalate dehydratase large subunit: leuC (NQ527_08585); 3-isopropylmalate/(R)-2-methylmalate dehydratase small subunit: leuD (NQ527_08580). Then: (2R,3S)-3-Isopropylmalate <=> 2-Isopropylmaleate + H2O (R04001, EC 4.2.1.33). Catalysed by 3-isopropylmalate/(R)-2-methylmalate dehydratase large subunit: leuC; 3-isopropylmalate/(R)-2-methylmalate dehydratase small subunit: leuD.
Step 3: (2R,3S)-3-Isopropylmalate => 4-Methyl-2-oxopentanoate. (2R,3S)-3-Isopropylmalate + NAD+ <=> (2S)-2-Isopropyl-3-oxosuccinate + NADH + H+ (R04426, EC 1.1.1.85). Catalysed by 3-isopropylmalate dehydrogenase: leuB (NQ527_05525). Then: 4-Methyl-2-oxopentanoate + CO2 <=> (2S)-2-Isopropyl-3-oxosuccinate (R01652). Non-enzymatic.

## Reaction sequence 4 (genes listed for only part of it)
Step 1: Oxaloacetate + Acetyl-CoA => Citrate. Citrate + CoA <=> Acetyl-CoA + H2O + Oxaloacetate (R00351, EC 2.3.3.5). Catalysed by 2-methylcitrate synthase: NQ527_02485, NQ527_11785.
Step 2: Citrate => Isocitrate. Reaction R01325 then R01900 or R01324. No gene is listed for this step.
Step 3: Isocitrate => 2-Oxoglutarate. Isocitrate + NADP+ <=> Oxalosuccinate + NADPH + H+ (R01899, EC 1.1.1.42). Catalysed by isocitrate dehydrogenase: NQ527_05740. Then: Oxalosuccinate <=> 2-Oxoglutarate + CO2 (R00268, EC 1.1.1.42). Catalysed by isocitrate dehydrogenase: NQ527_05740. Alternatively: Isocitrate + NADP+ <=> 2-Oxoglutarate + CO2 + NADPH + H+ (R00267, EC 1.1.1.42). Catalysed by isocitrate dehydrogenase: NQ527_05740.

## Reaction sequence 5 (genes listed for only part of it)
Step 1: Pyruvate => (R)-2-Methylmalate. Reaction R07399. No gene is listed for this step.
Step 2: (R)-2-Methylmalate => 2-Methylmaleate. (R)-2-Methylmalate <=> 2-Methylmaleate + H2O (R03896, EC 4.2.1.35). Catalysed by 3-isopropylmalate/(R)-2-methylmalate dehydratase large subunit: leuC; 3-isopropylmalate/(R)-2-methylmalate dehydratase small subunit: leuD.
Step 3: 2-Methylmaleate => D-erythro-3-Methylmalate. 2-Methylmaleate + H2O <=> D-erythro-3-Methylmalate (R03898, EC 4.2.1.35). Catalysed by 3-isopropylmalate/(R)-2-methylmalate dehydratase large subunit: leuC; 3-isopropylmalate/(R)-2-methylmalate dehydratase small subunit: leuD.
Step 4: D-erythro-3-Methylmalate => 2-Oxobutanoate. 2-Oxobutanoate + CO2 + NADH + H+ <=> D-erythro-3-Methylmalate + NAD+ (R00994, EC 1.1.1.85). Catalysed by 3-isopropylmalate dehydrogenase: leuB.

## Further reactions
- L-Aspartate => 4-Phospho-L-aspartate. ATP + L-Aspartate <=> ADP + 4-Phospho-L-aspartate (R00480, EC 2.7.2.4). Catalysed by aspartate kinase: NQ527_10355.
- 4-Phospho-L-aspartate => L-Aspartate 4-semialdehyde. L-Aspartate 4-semialdehyde + Orthophosphate + NADP+ <=> 4-Phospho-L-aspartate + NADPH + H+ (R02291, EC 1.2.1.11). Catalysed by aspartate-semialdehyde dehydrogenase: asd (NQ527_09150).
- Links 2-Oxoglutarate + L-Phenylalanine and L-Glutamate + Phenylpyruvate. L-Phenylalanine + 2-Oxoglutarate <=> Phenylpyruvate + L-Glutamate (R00694, EC 2.6.1.1). Catalysed by aspartate aminotransferase: NQ527_03240.
- Links 2-Oxoglutarate + L-Tyrosine and L-Glutamate + 3-(4-Hydroxyphenyl)pyruvate. L-Tyrosine + 2-Oxoglutarate <=> 3-(4-Hydroxyphenyl)pyruvate + L-Glutamate (R00734, EC 2.6.1.1). Catalysed by aspartate aminotransferase: NQ527_03240.
- 2-Oxobutanoate <=> (S)-2-Aminobutanoate. (S)-2-Aminobutanoate + 2-Oxoglutarate <=> 2-Oxobutanoate + L-Glutamate (R10991, EC 2.6.1.42). Catalysed by branched-chain amino acid aminotransferase: NQ527_04115, NQ527_08695.
- Oxaloacetate <=> L-Aspartate. L-Aspartate + 2-Oxoglutarate <=> Oxaloacetate + L-Glutamate (R00355, EC 2.6.1.1). Catalysed by aspartate aminotransferase: NQ527_03240.
- alpha-Isopropylmalate => (2R,3S)-3-Isopropylmalate. (2R,3S)-3-Isopropylmalate <=> alpha-Isopropylmalate (R10170, EC 4.2.1.33). Catalysed by 3-isopropylmalate/(R)-2-methylmalate dehydratase large subunit: leuC; 3-isopropylmalate/(R)-2-methylmalate dehydratase small subunit: leuD.
- (2R,3S)-3-Isopropylmalate => 4-Methyl-2-oxopentanoate. (2R,3S)-3-Isopropylmalate + NAD+ <=> 4-Methyl-2-oxopentanoate + CO2 + NADH + H+ (R10052, EC 1.1.1.85). Catalysed by 3-isopropylmalate dehydrogenase: leuB.
- 4-Methyl-2-oxopentanoate <=> L-Leucine. L-Leucine + 2-Oxoglutarate <=> 4-Methyl-2-oxopentanoate + L-Glutamate (R01090, EC 2.6.1.42). Catalysed by branched-chain amino acid aminotransferase: NQ527_04115, NQ527_08695.
- 2-(2'-Methylthio)ethylmalic acid <=> 3-(2'-Methylthio)ethylmalic acid (R08620, EC 4.2.1.170). Catalysed by 3-isopropylmalate/(R)-2-methylmalate dehydratase large subunit: leuC.
- Links 2-Oxo-5-methylthiopentanoic acid and Homomethionine. 2-Oxo-5-methylthiopentanoic acid + L-Amino acid <=> Homomethionine + 2-Oxo acid (R08622, EC 2.6.1.-). Catalysed by branched-chain amino acid aminotransferase: NQ527_04115, NQ527_08695.
- 2-(3'-Methylthio)propylmalic acid <=> 3-(3'-Methylthio)propylmalic acid (R08624, EC 4.2.1.170). Catalysed by 3-isopropylmalate/(R)-2-methylmalate dehydratase large subunit: leuC.
- Links 2-Oxo-6-methylthiohexanoic acid and Dihomomethionine. 2-Oxo-6-methylthiohexanoic acid + L-Amino acid <=> Dihomomethionine + 2-Oxo acid (R08626, EC 2.6.1.-). Catalysed by branched-chain amino acid aminotransferase: NQ527_04115, NQ527_08695.
- 2-(4'-Methylthio)butylmalic acid <=> 3-(4'-Methylthio)butylmalic acid (R08628, EC 4.2.1.170). Catalysed by 3-isopropylmalate/(R)-2-methylmalate dehydratase large subunit: leuC.
- 2-(5'-Methylthio)pentylmalic acid <=> 3-(5'-Methylthio)pentylmalic acid (R08634, EC 4.2.1.170). Catalysed by 3-isopropylmalate/(R)-2-methylmalate dehydratase large subunit: leuC.
- 2-(6'-Methylthio)hexylmalic acid <=> 3-(6'-Methylthio)hexylmalic acid (R08641, EC 4.2.1.170). Catalysed by 3-isopropylmalate/(R)-2-methylmalate dehydratase large subunit: leuC.
- 2-(7'-Methylthio)heptylmalic acid <=> 3-(7'-Methylthio)heptylmalic acid (R08645, EC 4.2.1.170). Catalysed by 3-isopropylmalate/(R)-2-methylmalate dehydratase large subunit: leuC.

The pathway described above: 2-Oxocarboxylic acid metabolism - Eshraghiella crossota
KEGG pathway bcro01210
Class: Pathway map

2-Oxocarboxylic acids, also called 2-oxo acids and alpha-keto acids, are the most elementary set of metabolites that includes pyruvate (2-oxopropanoate), 2-oxobutanoate, oxaloacetate (2-oxosuccinate) and 2-oxoglutarate. This diagram illustrates the architecture of chain extension and modification reaction modules for 2-oxocarboxylic acids. The chain extension module RM001 is a tricarboxylic pathway where acetyl-CoA derived carbon is used to extend the chain length by one. The chain modification modules RM002 (including RM032) and RM033, together with a reductive amination step (RC00006 or RC00036), generate basic and branched-chain amino acids, respectively. The modification module RM030 is used in the biosynthesis of glucosinolates, a class of plant secondary metabolites, for conversion to oxime followed by addition of thio-glucose moiety. Furthermore, the chain extension from 2-oxoadipate to 2-oxosuberate is followed by coenzyme B biosynthesis in methonogenic archaea.

## Modules complete in this genome
- Valine/isoleucine biosynthesis, pyruvate => valine / 2-oxobutanoate => isoleucine (M00019)
- Ornithine biosynthesis, glutamate => ornithine (M00028)
- Leucine biosynthesis, 2-oxoisovalerate => 2-oxoisocaproate (M00432)
